Path2Models BMID000000142827: Phenylalanine metabolism
Organism: Helicobacter pylori (strain SouthAfrica7)
6 reactions and 3 genes.
The model assigns no subsystems; reactions are grouped by the KEGG pathway of their KEGG reaction, so a group may be only a fragment of its pathway. Arrows are two-way because the pipeline did not curate directions.

1. L-Phenylalanine:2-oxoglutarate aminotransferase, EC 2.6.1.1, 2.6.1.24, 2.6.1.42, 2.6.1.5, 2.6.1.57, 2.6.1.58, 2.6.1.60, 2.6.1.7, 2.6.1.9
   2-oxoglutarate + L-phenylalanine <-> keto-phenylpyruvate + L-glutamate  (intracellular)
   Genes: HPSA_03195
   KEGG R00694

2. D-phenylalanine:acceptor oxidoreductase (deaminating), EC 1.4.99.1
   H2O + D-phenylalanine zwitterion + an oxidized electron acceptor <-> NH4(+) + keto-phenylpyruvate + AH2  (intracellular)
   Genes: HPSA_04560
   KEGG R01374

3. 2-phenylacetamide amidohydrolase, EC 3.5.1.4
   H(+) + H2O + 2-phenylacetamide <-> H(+) + NH4(+) + phenylacetate  (intracellular)
   Genes: HPSA_01495
   KEGG R02540

4. L-phenylalanine:NAD+ oxidoreductase (deaminating), EC 1.4.1.20, 1.4.1.9
   H2O + NAD(+) + L-phenylalanine <-> H(+) + NADH(2-) + NH4(+) + keto-phenylpyruvate  (intracellular)
   Genes: HPSA_03195
   KEGG R00688

5. L-Phenylalanine:oxygen oxidoreductase (deaminating), EC 1.4.3.2
   H2O + dioxygen + L-phenylalanine <-> NH4(+) + keto-phenylpyruvate + hydrogen peroxide  (intracellular)
   Genes: HPSA_03195
   KEGG R00689

6. L-phenylalanine:pyruvate aminotransferase, EC 2.6.1.58
   pyruvate + L-phenylalanine <-> keto-phenylpyruvate + L-alanine zwitterion  (intracellular)
   Genes: HPSA_03195
   KEGG R00692